One subsystem of filtered-Reactions.tbl (DriesClose/Validation-PaRMMoSaHN), a genome-scale metabolic model of an organism or community that the file does not name: 13 reactions and 6 genes.

reaction | equation | compartment | EC | gene rule | PMID
Adenosine:phosphate alpha-D-ribosyltransferase | Phosphate + Adenosine ⇌ Adenine + Ribose 1-phosphate | cytosol | 2.4.2.1 | KDHFCO_08290 | -
Deoxyadenosine:orthophosphate ribosyltransferase | Phosphate + Deoxyadenosine ⇌ Adenine + deoxyribose-1-phosphate | cytosol | 2.4.2.1 | KDHFCO_08290 | -
Deoxyguanosine:orthophosphate ribosyltransferase | Phosphate + Deoxyguanosine ⇌ Guanine + deoxyribose-1-phosphate | cytosol | 2.4.2.2, 2.4.2.4 | KDHFCO_05560 or KDHFCO_08290 | -
GMP:diphosphate 5-phospho-alpha-D-ribosyltransferase | PRPP + Guanine → PPi + H+ + GMP | cytosol | 2.4.2.7 | KDHFCO_00090 or KDHFCO_03220 or KDHFCO_05205 or KDHFCO_07060 | -
guanosine:phosphate alpha-D-ribosyltransferase | Phosphate + Guanosine ⇌ Ribose 1-phosphate + Guanine | cytosol | 2.4.2.1 | KDHFCO_08290 | -
inosine:phosphate alpha-D-ribosyltransferase | Phosphate + Inosine ⇌ Ribose 1-phosphate + HYXN | cytosol | 2.4.2.1 | KDHFCO_08290 | -
Deoxyinosine:orthophosphate ribosyltransferase | Phosphate + Deoxyinosine ⇌ HYXN + deoxyribose-1-phosphate | cytosol | 2.4.2.2, 2.4.2.4 | KDHFCO_05560 or KDHFCO_08290 | -
deoxyuridine:orthophosphate 2-deoxy-D-ribosyltransferase | Phosphate + Deoxyuridine ⇌ Uracil + deoxyribose-1-phosphate | cytosol | 2.4.2.2, 2.4.2.4 | KDHFCO_05560 or KDHFCO_08290 | -
purine-nucleoside:phosphate ribosyltransferase | Phosphate + Nebularine ⇌ Ribose 1-phosphate + Purine | cytosol | 2.4.2.1 | KDHFCO_08290 | -
N-Ribosylnicotinamide:orthophosphate ribosyltransferase | Phosphate + N-Ribosylnicotinamide → H+ + Ribose 1-phosphate + Nicotinamide | cytosol | 2.4.2.1 | KDHFCO_08290 | -
Nicotinate D-ribonucleoside:orthophosphate ribosyltransferase | Phosphate + Nicotinate D-ribonucleoside → H+ + Ribose 1-phosphate + Niacin | cytosol | 2.4.2.1 | KDHFCO_08290 | -
Xanthosine:orthophosphate ribosyltransferase | Phosphate + Xanthosine → Ribose 1-phosphate + XAN | cytosol | 2.4.2.1 | KDHFCO_08290 | -
XMP:pyrophosphate phosphoribosyltransferase | PRPP + XAN → PPi + H+ + XMP | cytosol | 2.4.2.22 | KDHFCO_00090 or KDHFCO_05205 or KDHFCO_07060 | -

Subsystem: xanthine and xanthosine salvage